iIS312 (mtefagh/sparseQFCA.jl): genome-scale metabolic model of an organism or community that the file does not name
File iIS312.xml in the GitHub repository mtefagh/sparseQFCA.jl.

The model has 112 reactions, 133 metabolites and 88 genes. Metabolites by compartment: cytosol 72, mitochondrion 34, peroxisome 17, extracellular space 10.
The model file names no subsystems; reactions are grouped by the subsystem or pathway that their identifiers have in BiGG, VMH, KEGG or MetaCyc, so a group may be only a fragment of its pathway.

Subsystems (reactions, genes):
- Transport, extracellular: 19, 12
- Glycolysis / Gluconeogenesis: 16, 22
- Transport, Mitochondrial: 12, 1
- Exchange and demand reactions: 12, 0
- Citric Acid Cycle: 9, 13
- Oxidative Phosphorylation: 7, 16
- Transport: 6, 3
- Pyruvate metabolism: 5, 10
- Alanine and Aspartate Metabolism: 5, 5
- Glutamate metabolism: 4, 3
- Reactions with no subsystem: 3, 5
- Transport, Peroxisomal: 3, 0
- Transport, Glycosomal: 2, 8
- Glycine, serine and threonine metabolism: 1, 2
- Pentose phosphate pathway: 1, 1
- Cysteine Metabolism: 1, 2
- Purine metabolism: 1, 1
- Transport, Nuclear: 1, 1
- Other: 1, 0
- Proline Metabolism: 1, 1
- Glycerophospholipid metabolism: 1, 3
- Anaplerotic Reactions: 1, 1